Propanoate metabolism in an organism or community that the file does not name
Subsystem of Model Exported from COBRA Toolbox (ashi198/FBA_analysis), a genome-scale metabolic model of an organism or community that the file does not name. It holds 9 reactions and 13 genes.

reaction | equation | compartment | EC | gene rule | PMID
Acetoacetyl Coenzyme A:Acetate Coa-Transferase | Acetoacetate + ATP + CoA → Acetoacetyl-CoA + AMP + Diphosphate | cytoplasm | 6.2.1.16 | 1A01.fsa_assembly.RAST.CDS.3273 or 1A01.fsa_assembly.RAST.CDS.1423 or 1A01.fsa_assembly.RAST.CDS.1665 or 1A01.fsa_assembly.RAST.CDS.4548 or 1A01.fsa_assembly.RAST.CDS.4972 | -
Acetate Coenzyme A Ligase (ADP-Forming) | ATP + CoA + Propionate → ADP + phosphate + Propanoyl-CoA | cytoplasm | 6.2.1.13 | 1A01.fsa_assembly.RAST.CDS.2257 | -
Acylyl-CoA reductase | H+ + NADPH + acryloyl-CoA(4-) ⇌ NADP+ + Propanoyl-CoA | cytoplasm | - | 1A01.fsa_assembly.RAST.CDS.4785 | -
2-Methylcitrate Synthase | H2O + Oxaloacetate + Propanoyl-CoA → 2-methylcitrate(3-) + CoA + H+ | cytoplasm | 2.3.3.5 | 1A01.fsa_assembly.RAST.CDS.2254 | -
Phosphate acetyltransferase | phosphate + Propanoyl-CoA → CoA + Propanoyl phosphate | cytoplasm | 2.3.1.222, 2.3.1.8 | 1A01.fsa_assembly.RAST.CDS.1768 or 1A01.fsa_assembly.RAST.CDS.2926 | -
Acetyl Coenzyme A Synthase (Propionate) | ATP + CoA + Propionate → AMP + Propanoyl-CoA + Diphosphate | cytoplasm | 6.2.1.17 | 1A01.fsa_assembly.RAST.CDS.2257 | -
2-Methylisocitrate Dehydratase | (Z)-but-2-ene-1,2,3-tricarboxylate + H2O ⇌ (2S,3R)-3-hydroxybutane-1,2,3-tricarboxylate | cytoplasm | 4.2.1.99 | 1A01.fsa_assembly.RAST.CDS.1345 | -
methylisocitrate lyase | (2S,3R)-3-hydroxybutane-1,2,3-tricarboxylate ⇌ Pyruvate + Succinate | cytoplasm | 4.1.3.30 | 1A01.fsa_assembly.RAST.CDS.2253 | -
2-Oxobutanoate formate lyase | 2-Oxobutanoate + CoA → Formate + Propanoyl-CoA | cytoplasm | 2.3.1, 2.3.1.54 | 1A01.fsa_assembly.RAST.CDS.1822 | -